AGORA2 Bacteroides fragilis CL03T12C07: Cyanoamino acid metabolism
Organism: Bacteroides fragilis CL03T12C07
3 reactions and 5 genes.

reaction | equation | compartment | EC | gene rule | PMID
3-cyano-L-alanine carboxy-lyase (3-aminopropiononitrile-forming) | L-3-Cyanoalanine + 2 H+ <=> 3-Aminopropiononitrile + CO2 | cytosol | - | WP_032532370.1 | -
Cyanoglycoside glucohydrolase | Cyanoglucoside + H2O <=> Cyanohydrin + D-glucose | cytosol | - | WP_032532156.1 or WP_005786665.1 or HMPREF1067_RS07795 | -
(Z)-phenylacetaldehyde-oxime hydro-lyase | (Z)-Phenylacetaldehyde oxime <=> Benzyl cyanide + H2O | cytosol | - | HMPREF1067_RS14325 | -

Genes: WP_032532370.1, WP_032532156.1, WP_005786665.1, HMPREF1067_RS07795, HMPREF1067_RS14325